Pathway: Biotin metabolism - Klebsiella sp. LTGPAF-6F
KEGG pathway kll00780
Organism: Klebsiella sp. LTGPAF-6F (Prokaryotes > Bacteria > Enterobacteria > Klebsiella)
Derived from the reference map by orthology, which does not show that the pathway is active here.
Class: Metabolism > Metabolism of cofactors and vitamins

Biotin (vitamin H or vitamin B7) is the essential cofactor of biotin-dependent carboxylases, such as pyruvate carboxylase and acetyl-CoA carboxylase. Mammals cannot synthesize biotin, while in bacteria, fungi, and plants it is synthesized from pimelate thioester through different pathways. In E. coli and many organisms, pimelate thioester is derived from malonyl-ACP. The pathway starts with the methylation to malonyl-ACP methyl ester, followed by the fatty acid chain elongation cycle to form pimeloyl-ACP methyl ester, which is then demethylated to form pimeloyl-ACP. Pimeloyl-ACP is converted to biotin through the final four steps in the biotin bicyclic ring assembly, which are conserved among biotin-producing organisms. In B. subtilis, biotin is derived from pimeloyl-ACP formed by oxidative cleavage of long-chain acyl-ACPs. Some bacteria synthesize biotin from pimeloyl-CoA derived from pimelate. Biotin is covalently attached to biotin-dependent carboxylase by biotin protein ligase, also known as holocarboxylase synthase in mammals, to form an active holocarboxylase. After degradation of the biotinylated carboxylase into biocytin, it is further degraded by biotinidase to release free biotin, which is recycled in holocarboxylase synthesis. Biotin is catabolized by beta-oxidation of the valeric acid side chain or oxidation of sulfur in the heterocyclic ring.

Pimeloyl-ACP biosynthesis, BioC-BioH pathway, malonyl-ACP => pimeloyl-ACP (module M00572, complete in this genome)
1) Malonyl-[acyl-carrier protein] => Malonyl-[acp] methyl ester. S-Adenosyl-L-methionine + Malonyl-[acyl-carrier protein] <=> S-Adenosyl-L-homocysteine + Malonyl-[acp] methyl ester (R09543, EC 2.1.1.197). Catalysed by malonyl-CoA O-methyltransferase: BJF97_09325.
2) Malonyl-[acp] methyl ester => 3-Ketoglutaryl-[acp] methyl ester. Malonyl-[acp] methyl ester + Malonyl-[acyl-carrier protein] <=> 3-Ketoglutaryl-[acp] methyl ester + CO2 + Acyl-carrier protein (R10115, EC 2.3.1.179, 2.3.1.41). Catalysed by 3-oxoacyl-[acyl-carrier-protein] synthase I: BJF97_20780, BJF97_27215; 3-oxoacyl-[acyl-carrier-protein] synthase II: BJF97_11590, BJF97_23100, BJF97_27230.
3) 3-Ketoglutaryl-[acp] methyl ester => 3-Hydroxyglutaryl-[acp] methyl ester. 3-Ketoglutaryl-[acp] methyl ester + NADPH + H+ <=> 3-Hydroxyglutaryl-[acp] methyl ester + NADP+ (R10116, EC 1.1.1.100). Catalysed by 3-oxoacyl-[acyl-carrier protein] reductase: BJF97_07570, BJF97_10765, fabG (BJF97_11580), BJF97_15195, BJF97_23085, BJF97_24280, BJF97_27225.
4) 3-Hydroxyglutaryl-[acp] methyl ester => Enoylglutaryl-[acp] methyl ester. 3-Hydroxyglutaryl-[acp] methyl ester <=> Enoylglutaryl-[acp] methyl ester + H2O (R10117, EC 4.2.1.59). Catalysed by 3-hydroxyacyl-[acyl-carrier-protein] dehydratase: BJF97_05775.
5) Enoylglutaryl-[acp] methyl ester => Glutaryl-[acp] methyl ester. Enoylglutaryl-[acp] methyl ester + NADPH + H+ <=> Glutaryl-[acp] methyl ester + NADP+ (R10118, EC 1.3.1.10). Catalysed by enoyl-[acyl-carrier protein] reductase I: BJF97_12805.
6) Glutaryl-[acp] methyl ester => 3-Ketopimeloyl-[acp] methyl ester. Glutaryl-[acp] methyl ester + Malonyl-[acyl-carrier protein] <=> 3-Ketopimeloyl-[acp] methyl ester + CO2 + Acyl-carrier protein (R10119, EC 2.3.1.179, 2.3.1.41). Catalysed by 3-oxoacyl-[acyl-carrier-protein] synthase I: BJF97_20780, BJF97_27215; 3-oxoacyl-[acyl-carrier-protein] synthase II: BJF97_11590, BJF97_23100, BJF97_27230.
7) 3-Ketopimeloyl-[acp] methyl ester => 3-Hydroxypimeloyl-[acp] methyl ester. 3-Ketopimeloyl-[acp] methyl ester + NADPH + H+ <=> 3-Hydroxypimeloyl-[acp] methyl ester + NADP+ (R10120, EC 1.1.1.100). Catalysed by 3-oxoacyl-[acyl-carrier protein] reductase: BJF97_07570, BJF97_10765, fabG, BJF97_15195, BJF97_23085, BJF97_24280, BJF97_27225.
8) 3-Hydroxypimeloyl-[acp] methyl ester => Enoylpimeloyl-[acp] methyl ester. 3-Hydroxypimeloyl-[acp] methyl ester <=> Enoylpimeloyl-[acp] methyl ester + H2O (R10121, EC 4.2.1.59). Catalysed by 3-hydroxyacyl-[acyl-carrier-protein] dehydratase: BJF97_05775.
9) Enoylpimeloyl-[acp] methyl ester => Pimeloyl-[acyl-carrier protein] methyl ester. Enoylpimeloyl-[acp] methyl ester + NADPH + H+ <=> Pimeloyl-[acyl-carrier protein] methyl ester + NADP+ (R10122, EC 1.3.1.10). Catalysed by enoyl-[acyl-carrier protein] reductase I: BJF97_12805.
10) Pimeloyl-[acyl-carrier protein] methyl ester => Pimeloyl-[acyl-carrier protein]. Pimeloyl-[acyl-carrier protein] methyl ester + H2O <=> Pimeloyl-[acyl-carrier protein] + Methanol (R09725, EC 3.1.1.85). Catalysed by pimeloyl-[acyl-carrier protein] methyl ester esterase: BJF97_27405.

Biotin biosynthesis, pimeloyl-ACP/CoA => biotin (module M00123, complete in this genome)
1) Pimeloyl-[acyl-carrier protein] => 8-Amino-7-oxononanoate. Pimeloyl-[acyl-carrier protein] + L-Alanine <=> 8-Amino-7-oxononanoate + Acyl-carrier protein + CO2 (R10124, EC 2.3.1.47). Catalysed by 8-amino-7-oxononanoate synthase: BJF97_09320.
2) New starting compound: Pimeloyl-CoA => 8-Amino-7-oxononanoate. Pimeloyl-CoA + L-Alanine <=> 8-Amino-7-oxononanoate + CoA + CO2 (R03210, EC 2.3.1.47). Catalysed by 8-amino-7-oxononanoate synthase: BJF97_09320.
3) 8-Amino-7-oxononanoate => 7,8-Diaminononanoate. S-Adenosyl-L-methionine + 8-Amino-7-oxononanoate <=> S-Adenosyl-4-methylthio-2-oxobutanoate + 7,8-Diaminononanoate (R03231, EC 2.6.1.62). Catalysed by adenosylmethionine---8-amino-7-oxononanoate aminotransferase: BJF97_09310.
4) 7,8-Diaminononanoate => Dethiobiotin. ATP + 7,8-Diaminononanoate + CO2 <=> ADP + Orthophosphate + Dethiobiotin (R03182, EC 6.3.3.3). Catalysed by dethiobiotin synthetase: BJF97_09330, BJF97_15755.
5) Dethiobiotin => Biotin. Dethiobiotin + Sulfur donor + 2 S-Adenosyl-L-methionine + 2 e- + 2 H+ <=> Biotin + 2 L-Methionine + 2 5'-Deoxyadenosine (R01078, EC 2.8.1.6). Catalysed by biotin synthase: BJF97_09315.

Further reactions
- 8-Amino-7-(carboxyamino)nonanoate => Dethiobiotin. 8-Amino-7-(carboxyamino)nonanoate + ATP <=> Dethiobiotin + ADP + Orthophosphate (R12934, EC 6.3.3.3). Catalysed by dethiobiotin synthetase: BJF97_09330, BJF97_15755.
- Biotin => Biotinyl-5'-AMP. ATP + Biotin <=> Diphosphate + Biotinyl-5'-AMP (R01074, EC 6.3.4.15). Catalysed by BirA family transcriptional regulator, biotin operon repressor / biotin---[acetyl-CoA-carboxylase] ligase: BJF97_01210.
- Biotinyl-5'-AMP => Holo-[carboxylase]. Biotinyl-5'-AMP + Apo-[carboxylase] <=> AMP + Holo-[carboxylase] (R05145, EC 6.3.4.15). Catalysed by BirA family transcriptional regulator, biotin operon repressor / biotin---[acetyl-CoA-carboxylase] ligase: BJF97_01210.
- Biotin sulfoxide => Biotin. Biotin sulfoxide + NADPH + H+ <=> Biotin + NADP+ + H2O (R10127, EC 1.-.-.-). Catalysed by biotin/methionine sulfoxide reductase: BJF97_08425, BJF97_27695.

Modules complete in this genome
- Biotin biosynthesis, pimeloyl-ACP/CoA => biotin (M00123)
- Pimeloyl-ACP biosynthesis, BioC-BioH pathway, malonyl-ACP => pimeloyl-ACP (M00572)
